Phenylalanine, tyrosine and tryptophan biosynthesis in Mycoplasmopsis bovis PG45
Subsystem of KBase model GCF_000183385.1, a genome-scale metabolic model of Mycoplasmopsis bovis PG45. It holds 4 reactions.
The model file names no subsystems; reactions are grouped by the subsystem or pathway that their identifiers have in BiGG, VMH, KEGG or MetaCyc, so a group may be only a fragment of its pathway.

reaction | equation | compartment | EC | gene rule | PMID
Phosphoenolpyruvate:D-erythrose-4-phosphate C-(1-carboxyvinyl)transferase (phosphate hydrolysing, 2-carboxy-2-oxoethyl-forming) | H2O + Phosphoenolpyruvate + D-Erythrose4-phosphate => Phosphate + DAHP | cytosol | 2.5.1.54, 4.1.2.15 | - | -
2-Dehydro-3-deoxy-D-arabino-heptonate 7-phosphate phosphate-lyase (cyclyzing) | DAHP => Phosphate + 5-Dehydroquinate | cytosol | 4.2.3.4 | - | -
3-Dehydroquinate hydro-lyase | 5-Dehydroquinate => H2O + 3-Dehydroshikimate | cytosol | 4.2.1.10 | - | -
3-Dehydroshikimate hydro-lyase | 3-Dehydroshikimate => H2O + Protocatechuate | cytosol | 4.2.1.118 | - | -